BiGGr 562_45680: Pentose phosphate pathway
Organism: Escherichia coli (genome 562.45680)
12 reactions and 13 genes.
The model file names no subsystems; reactions are grouped by the subsystem or pathway that their identifiers have in BiGG, VMH, KEGG or MetaCyc, so a group may be only a fragment of its pathway.

- D-glucopyranose 6-phosphate(2-) + NADP(3-) <-> 6-O-phosphonato-D-glucono-1,5-lactone(2-) + hydron + NADPH(4-) in the cytosol. glucose 6-phosphate dehydrogenase (EC 1.1.1.363, 1.1.1.49), encoded by GJBCPOIP_03369. Rhea 15841.
- 6-O-phosphonato-D-glucono-1,5-lactone(2-) + H2O -> 6-phosphonatooxy-D-gluconate + hydron in the cytosol. 6-phosphogluconolactonase (EC 3.1.1.31), encoded by GJBCPOIP_04521. Rhea 12556.
- 6-phosphonatooxy-D-gluconate -> 2-dehydro-3-deoxy-6-phosphonato-D-gluconate(3-) + H2O in the cytosol. 6-phosphogluconate dehydratase (EC 4.2.1.12), encoded by GJBCPOIP_03370. Rhea 17277.
- 2-dehydro-3-deoxy-6-phosphonato-D-gluconate(3-) -> glyceraldehyde 3-phosphate(2-) + pyruvate in the cytosol. 2-dehydro-3-deoxy-phosphogluconate aldolase (EC 4.1.2.14, 4.1.2.55), encoded by GJBCPOIP_03371.
- glyceraldehyde 3-phosphate(2-) + sedoheptulose 7-phosphate(2-) <-> D-erythrose 4-phosphate(2-) + beta-D-fructofuranose 6-phosphate(2-) in the cytosol. transaldolase (EC 2.2.1.2), encoded by GJBCPOIP_00706 or GJBCPOIP_02727.
- sedoheptulose 1,7-bisphosphate(4-) <-> glycerone phosphate(2-) + D-erythrose 4-phosphate(2-) in the cytosol. Sedoheptulose 1,7-bisphosphate D-glyceraldehyde-3-phosphate-lyase (EC 4.1.2, 4.1.2.13), encoded by GJBCPOIP_02217. Rhea 30167.
- D-erythrose 4-phosphate(2-) + D-xylulose 5-phosphate(2-) <-> beta-D-fructofuranose 6-phosphate(2-) + glyceraldehyde 3-phosphate(2-) in the cytosol. transketolase (EC 2.2.1.1), encoded by GJBCPOIP_02203 or GJBCPOIP_02726.
- D-ribofuranose 5-phosphate(2-) + D-xylulose 5-phosphate(2-) <-> glyceraldehyde 3-phosphate(2-) + sedoheptulose 7-phosphate(2-) in the cytosol. transketolase (EC 2.2.1.1), encoded by GJBCPOIP_02203 or GJBCPOIP_02726.
- ATP(4-) + sedoheptulose 7-phosphate(2-) -> ADP(3-) + hydron + sedoheptulose 1,7-bisphosphate(4-) in the cytosol. phosphofructokinase (s7p) (EC 2.7.1, 2.7.1.11), encoded by GJBCPOIP_01207. Rhea 31443.
- 6-phosphonatooxy-D-gluconate + NADP(3-) -> CO2 + NADPH(4-) + D-ribulose 5-phosphate(2-) in the cytosol. phosphogluconate dehydrogenase (EC 1.1.1.351, 1.1.1.44), encoded by GJBCPOIP_03193. Rhea 10116.
- D-ribulose 5-phosphate(2-) <-> D-xylulose 5-phosphate(2-) in the cytosol. ribulose 5-phosphate 3-epimerase (EC 5.1.3.1), encoded by GJBCPOIP_01762. Rhea 13677.
- D-ribofuranose 5-phosphate(2-) <-> D-ribulose 5-phosphate(2-) in the cytosol. ribose-5-phosphate isomerase (EC 5.3.1.6), encoded by GJBCPOIP_02228.